alpha-tomatine degradation in an organism or community that the file does not name
Subsystem of 378_genome (pavan-kumar-s/community_modelling), a genome-scale metabolic model of an organism or community that the file does not name. It holds 15 reactions and 3 genes.

1. cellobiose glucohydrolase, EC 3.2.1.21
   H2O + CELB => 2 beta-D-Glucose  (cytosol)
   Genes: NODE_1_1714677_1712410 or NODE_2_818824_821082 or NODE_2_821145_823337

2. cellobiose glucohydrolase, EC 3.2.1.21
   H2O + CELB => 2 D-Glucose  (cytosol)
   Genes: NODE_1_1714677_1712410 or NODE_2_818824_821082 or NODE_2_821145_823337

3. beta-glucosidase (methyl-alpha-D-glucoside), EC 3.2.1.21
   H2O + alpha-Methyl-D-glucoside <=> D-Glucose + Methanol  (cytosol)
   Genes: NODE_1_1714677_1712410 or NODE_2_818824_821082 or NODE_2_821145_823337

4. beta-glucosidase, EC 3.2.1.21
   H2O + beta-Methylglucoside <=> D-Glucose + Methanol  (cytosol)
   Genes: NODE_1_1714677_1712410 or NODE_2_818824_821082 or NODE_2_821145_823337

5. beta-D-Glucosyl-2-coumarinate glucohydrolase, EC 3.2.1.21
   H2O + beta-D-Glucosyl-2-coumarinate => D-Glucose + 2-Coumarinate  (cytosol)
   Genes: NODE_1_1714677_1712410 or NODE_2_818824_821082 or NODE_2_821145_823337

6. D-Glucoside glucohydrolase, EC 3.2.1.21
   H2O + D-Glucoside => D-Glucose + ROH  (cytosol)
   Genes: NODE_1_1714677_1712410 or NODE_2_818824_821082 or NODE_2_821145_823337

7. Cyanoglycoside glucohydrolase, EC 3.2.1.21
   H2O + Cyanoglycoside => D-Glucose + Cyanohydrin  (cytosol)
   Genes: NODE_1_1714677_1712410 or NODE_2_818824_821082 or NODE_2_821145_823337

8. cellobiose glucohydrolase, EC 3.2.1.21
   H2O + beta-Cellobiose => 2 beta-D-Glucose  (cytosol)
   Genes: NODE_1_1714677_1712410 or NODE_2_818824_821082 or NODE_2_821145_823337

9. cellobiose glucohydrolase, EC 3.2.1.21
   H2O + alpha-Cellobiose => 2 ALPHA-D-GLUCOSE  (cytosol)
   Genes: NODE_1_1714677_1712410 or NODE_2_818824_821082 or NODE_2_821145_823337

10. Cyanoglycoside glucohydrolase, EC 3.2.1.21
   H2O + Cyanoglycoside => beta-D-Glucose + Cyanohydrin  (cytosol)
   Genes: NODE_1_1714677_1712410 or NODE_2_818824_821082 or NODE_2_821145_823337

11. Cyanoglycoside glucohydrolase, EC 3.2.1.21
   H2O + Cyanoglycoside => Cyanohydrin + ALPHA-D-GLUCOSE  (cytosol)
   Genes: NODE_1_1714677_1712410 or NODE_2_818824_821082 or NODE_2_821145_823337

12. beta-D-Glucosyl-2-coumarinate glucohydrolase, EC 3.2.1.21
   H2O + beta-D-Glucosyl-2-coumarinate => beta-D-Glucose + 2-Coumarinate  (cytosol)
   Genes: NODE_1_1714677_1712410 or NODE_2_818824_821082 or NODE_2_821145_823337

13. beta-D-Glucosyl-2-coumarinate glucohydrolase, EC 3.2.1.21
   H2O + beta-D-Glucosyl-2-coumarinate => 2-Coumarinate + ALPHA-D-GLUCOSE  (cytosol)
   Genes: NODE_1_1714677_1712410 or NODE_2_818824_821082 or NODE_2_821145_823337

14. 1,4-beta-D-Glucan glucohydrolase, EC 3.2.1.21
   H2O + Cellulose => beta-D-Glucose  (cytosol)
   Genes: NODE_1_1714677_1712410 or NODE_2_818824_821082 or NODE_2_821145_823337

15. Extracellular cellulose degradation, EC 3.2.1.21
   499 H2O + Cellulose-e0 => 500 D-Glucose  (extracellular space)
   Genes: NODE_1_1714677_1712410 or NODE_2_818824_821082 or NODE_2_821145_823337